One subsystem of Xxh2_transposed_filled_constrained (YahyaFarooqi/AntiGEM), a genome-scale metabolic model of Bacillus subtilis subsp. subtilis str. 168: 5 reactions and 4 genes.
The model file names no subsystems; reactions are grouped by the subsystem or pathway that their identifiers have in BiGG, VMH, KEGG or MetaCyc, so a group may be only a fragment of its pathway.

1. Glycerol kinase, EC 2.7.1.30
   ATP + Glycerol -> ADP + Glycerol 3-phosphate + H+  (cytosol)
   Genes: glpK [BSU09290]

2. Deoxyribose-phosphate aldolase, EC 4.1.2.4
   Acetaldehyde + Glyceraldehyde 3-phosphate -> 2-Deoxy-D-ribose 5-phosphate  (cytosol)
   Genes: deoC [BSU39420]

3. Phosphopentomutase 2 (deoxyribose), EC 5.4.2.7
   2-Deoxy-D-ribose 5-phosphate -> 2-Deoxy-D-ribose 1-phosphate  (cytosol)
   Genes: deoB [BSU23500]

4. Phosphopentomutase, EC 5.4.2.7, 5.4.2.2
   Alpha-D-Ribose 5-phosphate -> Alpha-D-Ribose 1-phosphate  (cytosol)
   Genes: deoB [BSU23500]

5. Phosphoglucomutase, EC 5.4.2.2, 5.4.2.8, 5.4.2.5
   D-Glucose 6-phosphate -> D-Glucose 1-phosphate  (cytosol)
   Genes: glmM [BSU01770]

Subsystem: Alternate Carbon Metabolism